De Novo Triacylglycerol Biosynthesis TG(18:3(9Z,12Z,15Z)/18:1(11Z)/18:4(6Z,9Z,12Z,15Z)) (SMP0157890)

Organism: Bos taurus
Category: Metabolite Pathway / Metabolic
Propagated by homology from SMP0025675

Summary:
A triglyceride (TG, triacylglycerol, TAG, or triacylglyceride) is an ester derived from glycerol and three fatty acids. Triglycerides are the main constituents of body fat in humans and other animals, as well as vegetable fat. They are also present in the blood to enable the bidirectional transference of adipose fat and blood glucose from the liver, and are a major component of human skin oils. (Wikipedia) De novo biosynthesis of triglycerides is also known as the phosphatidic acid pathway, and it is mainly associated with the liver and adipose tissue. All membrane-localized enzymes are coloured dark green in the image. First, dihydroxyacetone phosphate (or glycerone phosphate) from glycolysis is used by the cytosolic enzyme glycerol-3-phosphate dehydrogenase [NAD(+)] to synthesize sn-glycerol 3-phosphate. Second, the mitochondrial outer membrane enzyme glycerol-3-phosphate acyltransferase esterifies an acyl-group to the sn-1 position of sn-glycerol 3-phosphate to form 1-acyl-sn-glycerol 3-phosphate (lysophosphatidic acid or LPA). The next three steps are localized to the endoplasmic reticulum membrane. The enzyme 1-acyl-sn-glycerol-3-phosphate acyltransferase converts LPA into phosphatidic acid (1,2-diacyl-sn-glycerol 3-phosphate) by esterifying an acyl-group to the sn-2 position of the glycerol backbone. Next, magnesium-dependent phosphatidate phosphatase catalyzes the conversion of phosphatidic acid into diacylglycerol. Last, the enzyme diacylglycerol O-acyltransferase synthesizes triacylglycerol from diacylglycerol and a fatty acyl-CoA.

Reactions among these elements:
1. Dihydroxyacetone phosphate + NADH => Glycerol 3-phosphate + NAD; catalyst: Glycerol-3-phosphate dehydrogenase [NAD(+)], cytoplasmic (GPD1)
2. α-Linolenoyl-CoA + Glycerol 3-phosphate => Coenzyme A + LysoPA(18:3(9Z,12Z,15Z)/0:0); catalyst: Glycerol-3-phosphate acyltransferase (GNPAT)
3. LysoPA(18:3(9Z,12Z,15Z)/0:0) + cis-Vaccenoyl-CoA => Coenzyme A + PA(18:3(9Z,12Z,15Z)/18:1(11Z)); catalyst: 1-Acyl-sn-glycerol-3-phosphate acyltransferase
4. PA(18:3(9Z,12Z,15Z)/18:1(11Z)) + Water => DG(18:3(9Z,12Z,15Z)/18:1(11Z)/0:0) + Phosphate; catalyst: Phosphatidate phosphatase
5. DG(18:3(9Z,12Z,15Z)/18:1(11Z)/0:0) + Stearidonoyl-CoA => TG(18:3(9Z,12Z,15Z)/18:1(11Z)/18:4(6Z,9Z,12Z,15Z)) + Coenzyme A; catalyst: Diacylglycerol O-acyltransferase

Proteins:
Glycerol-3-phosphate dehydrogenase [NAD(+)], cytoplasmic (GPD1, Q5EA88)

Metabolites:
cis-Vaccenoyl-CoA; Coenzyme A; DG(18:3(9Z,12Z,15Z)/18:1(11Z)/0:0); Dihydroxyacetone phosphate; Glycerol 3-phosphate; Hydrogen Ion; LysoPA(18:3(9Z,12Z,15Z)/0:0); NAD; NADH; PA(18:3(9Z,12Z,15Z)/18:1(11Z)); Phosphate; Stearidonoyl-CoA; TG(18:3(9Z,12Z,15Z)/18:1(11Z)/18:4(6Z,9Z,12Z,15Z)); Water; α-Linolenoyl-CoA

References:
PMID 16305752, PMID 16276094, PMID 11860120, PMID 19393038, PMID 11827942, PMID 12077321